KBase model GCF_000767615.3: Exchange and demand reactions
Organism: Pandoraea pnomenusa
112 reactions.

Boundary reactions, extracellular space, leaves the system: Gly-Gln; BET; Gly-Cys; L-Aspartate; GABA; D-Mannitol; L-methionine R-oxide; Sulfoacetate; hexanesulfonate; Acetoacetate; Gly-Met; Taurine; Cyanate; Spermidine; L-Cysteate; gly-asp-L; Vitamin B12; N-Acetyl-D-glucosamine; L-Alanine; Fumarate; D-Glucarate; Butyrate; Gly-Phe; Glycerol-3-phosphate; Isethionate; D-Methionine; Sorbitol; Hg2+; Sucrose; Maltose; Nitrite; MOPS; Ala-His; Uracil; Ursin; Cys-Gly; H2S2O3; L-Malate; L-Glutamine; Ala-Gln; L-Valine; Cd2+; Cbl; L-alanylglycine; D-Galacturonate; Ala-Leu; L-Methionine S-oxide; L-Glutamate; GLUM; L-Arabinose; Pb; L-Methionine; CO2; Succinate; Vitamin B12r; Gly-Tyr; (R)-3-Hydroxybutanoate; ala-L-asp-L; Gly-Leu; methanesulfonate; ala-L-glu-L; L-Lysine; Nitrate; Ferrichrome; gly-glu-L; met-L-ala-L; Glucuronate; D-Mucic acid; L-Tyrosine; L-Tryptophan; D-Galactonate; L-Leucine; 4-Hydroxy-benzylalcohol; gly-pro-L; PPi; Putrescine; TRHL; L-Proline; 2-keto-3-deoxygluconate; ethanesulfonate; Salicin; L-Isoleucine; Dulcose; D-Mannose; L-Phenylalanine; L-Lactate; XAN; HYXN; butanesulfonate; ala-L-Thr-L; gly-asn-L; D-Fructose.
Boundary reactions, extracellular space, both ways: Fe2+; Ca2+; O2; H+; Sulfate; Cl-; Mn2+; fe3; K+; Co2+; Phosphate; Cu2+; Zn2+; Mg; D-Glucose; NH3; Na+; H2O.
Boundary reactions, cytosol, leaves the system: Biomass; S-Adenosyl-4-methylthio-2-oxobutanoate.